AGORA2 Staphylococcus aureus subsp aureus IS 122: ROS detoxification
Organism: Staphylococcus aureus subsp aureus IS 122
3 reactions and 8 genes.

1. Superoxide Dismutase, EC 1.15.1.1
   2 H+ + 2 superoxide -> Hydrogen peroxide + O2  (cytosol)
   Genes: (IS122_RS14400 or IS122_RS10460) or (IS122_RS14400 or IS122_RS10460)

2. hydrogen peroxide reductase (thioredoxin), EC 1.11.1.7
   Hydrogen peroxide + Reduced thioredoxin -> 2 H2O + Oxidized thioredoxin  (cytosol)
   Genes: IS122_RS07485 or IS122_RS05215 or IS122_RS16965 or IS122_RS05185 or IS122_RS04605

3. Hydrogen-Peroxide:Hydrogen-Peroxide Oxidoreductase Ec:1.11.1.6
   2 Hydrogen peroxide -> 2 H2O + O2  (cytosol)
   Genes: IS122_RS11030

Genes: IS122_RS14400, IS122_RS10460, IS122_RS07485, IS122_RS05215, IS122_RS16965, IS122_RS05185, IS122_RS04605, IS122_RS11030